One subsystem of Path2Models BMID000000142206, a genome-scale metabolic model of Bacillus thuringiensis HD-789: 1 reaction and 7 genes.
The model assigns no subsystems; reactions are grouped by the KEGG pathway of their KEGG reaction, so a group may be only a fragment of its pathway. Arrows are two-way because the pipeline did not curate directions.

1. Acetyl-CoA:carbon-dioxide ligase (ADP-forming), EC 6.4.1.2
   H(+) + malonyl-CoA(5-) + ADP + phosphate <-> acetyl-CoA(4-) + ATP + bicarbonate  (intracellular)
   Genes: BTF1_09940 or BTF1_09945 or BTF1_13380 or BTF1_19320 or BTF1_19325 or BTF1_21545 or BTF1_21550

Subsystem: Tetracycline biosynthesis